Acylglycerides metabolism in an organism or community that the file does not name
Subsystem of HepG2 (SysBioChalmers/EnzymeConstrained_humanModels), a genome-scale metabolic model of an organism or community that the file does not name. It holds 21 reactions and 39 genes.

reaction | equation | compartment | EC | gene rule | PMID
HMR_0001 | chylomicron => chylomicron remnant + 77243 TAG-chylomicron pool | extracellular | 3.1.1.34, 3.1.1.23 | MGLL or ABHD12 or SDC1 or HSPG2 or ABHD6 or LPL or ENSG00000182851 | -
HMR_0002: Lipoprotein Lipase | H2O + TAG-chylomicron pool => 1,2-diacylglycerol-chylomicron pool + fatty acid-chylomicron pool | extracellular | 3.1.1.34 | LPL | -
HMR_0003: Triacylglycerol Lipase | 1,2-diacylglycerol-chylomicron pool + H2O => 1-acylglycerol-chylomicron pool + fatty acid-chylomicron pool | extracellular | 3.1.1.3 | PNPLA4 or LIPE or PNPLA3 or LIPG or AADAC or DAGLA or DAGLB or ENSG00000165862 or LIPC or CEL or PNLIP or PNPLA2 or LIPF or PNLIPRP1 or PNLIPRP3 | -
HMR_0005 | 1-acylglycerol-chylomicron pool + H2O => fatty acid-LD-TG1 pool + glycerol | cytosol | 3.1.1.23 | MGLL or ABHD12 or ABHD6 | -
HMR_0449 | FAD + sn-glycerol-3-phosphate => DHAP + FADH2 | mitochondria | 1.1.5.3 | GPD2 | -
HMR_0668 | 1,2-diacylglycerol-LD-PI pool + H2O => 1-acylglycerol-LD-PI pool + fatty acid-LD-PI pool | cytosol | 3.1.1.3 | PNPLA4 or LIPE or PNPLA3 or LIPG or AADAC or DAGLA or DAGLB or ENSG00000165862 or LIPC or CEL or PNLIP or PNPLA2 or LIPF or PNLIPRP1 or PNLIPRP3 | -
HMR_0683 | 1-acylglycerol-LD-PI pool + H2O => fatty acid-LD-PI pool + glycerol | cytosol | 3.1.1.23 | MGLL or ABHD12 or ABHD6 | -
HMR_0669 | 1,2-diacylglycerol-LD-PC pool + H2O => 1-acylglycerol-LD-PC pool + fatty acid-LD-PC pool | cytosol | 3.1.1.3 | PNPLA4 or LIPE or PNPLA3 or LIPG or AADAC or DAGLA or DAGLB or ENSG00000165862 or LIPC or CEL or PNLIP or PNPLA2 or LIPF or PNLIPRP1 or PNLIPRP3 | -
HMR_0680 | 1-acylglycerol-LD-PC pool + H2O => fatty acid-LD-PC pool + glycerol | cytosol | 3.1.1.23 | MGLL or ABHD12 or ABHD6 | -
HMR_0670 | 1,2-diacylglycerol-LD-PE pool + H2O => 1-acylglycerol-LD-PE pool + fatty acid-LD-PE pool | cytosol | 3.1.1.3 | PNPLA4 or LIPE or PNPLA3 or LIPG or AADAC or DAGLA or DAGLB or ENSG00000165862 or LIPC or CEL or PNLIP or PNPLA2 or LIPF or PNLIPRP1 or PNLIPRP3 | -
HMR_0681 | 1-acylglycerol-LD-PE pool + H2O => fatty acid-LD-PE pool + glycerol | cytosol | 3.1.1.23 | MGLL or ABHD12 or ABHD6 | -
HMR_0671 | 1,2-diacylglycerol-LD-PS pool + H2O => 1-acylglycerol-LD-PS pool + fatty acid-LD-PS pool | cytosol | 3.1.1.3 | PNPLA4 or LIPE or PNPLA3 or LIPG or AADAC or DAGLA or DAGLB or ENSG00000165862 or LIPC or CEL or PNLIP or PNPLA2 or LIPF or PNLIPRP1 or PNLIPRP3 | -
HMR_0682 | 1-acylglycerol-LD-PS pool + H2O => fatty acid-LD-PS pool + glycerol | cytosol | 3.1.1.23 | MGLL or ABHD12 or ABHD6 | -
HMR_0672: Triacylglycerol Lipase | 1,2-diacylglycerol-LD-SM pool + H2O => 1-acylglycerol-LD-SM pool + fatty acid-LD-SM pool | cytosol | 3.1.1.3 | PNPLA4 or LIPE or PNPLA3 or LIPG or AADAC or DAGLA or DAGLB or ENSG00000165862 or LIPC or CEL or PNLIP or PNPLA2 or LIPF or PNLIPRP1 or PNLIPRP3 | -
HMR_0684 | 1-acylglycerol-LD-SM pool + H2O => fatty acid-LD-SM pool + glycerol | cytosol | 3.1.1.23 | MGLL or ABHD12 or ABHD6 | -
HMR_7588 | acyl-CoA-LD-TG2 pool + DHAP => acylglycerone-phosphate + CoA | cytosol | 2.3.1.42 | GNPAT | -
HMR_0604 | 1,2-diacylglycerol-LD-TAG pool + ATP => ADP + phosphatidate-LD-TAG pool | cytosol | 2.7.1.107 | DGKG or DGKA or DGKD or DGKH or DGKB or DGKQ or DGKZ or DGKE or DGKI or ENSG00000204466 | -
HMR_0605 | 1,2-diacylglycerol-LD-TAG pool + acyl-CoA-LD-TG3 pool => CoA + TAG-LD pool | cytosol | 2.3.1.20, 2.3.1.22 | DGAT2 or MOGAT3 or MOGAT1 or MOGAT2 or DGAT1 | -
HMR_0665 | H2O + TAG-LD pool => 1,2-diacylglycerol-LD-TAG pool + fatty acid-LD-TG3 pool | cytosol | 3.1.1.3 | PNPLA4 or LIPE or PNPLA3 or LIPG or AADAC or DAGLA or DAGLB or ENSG00000165862 or LIPC or CEL or PNLIP or PNPLA2 or LIPF or PNLIPRP1 or PNLIPRP3 | -
HMR_0667 | 1,2-diacylglycerol-LD-TAG pool + H2O => 1-acylglycerol-LD-TG1 pool + fatty acid-LD-TG2 pool | cytosol | 3.1.1.3 | PNPLA4 or LIPE or PNPLA3 or LIPG or AADAC or DAGLA or DAGLB or ENSG00000165862 or LIPC or CEL or PNLIP or PNPLA2 or LIPF or PNLIPRP1 or PNLIPRP3 | -
HMR_0679 | 1-acylglycerol-LD-TG1 pool + H2O => fatty acid-LD-TG1 pool + glycerol | cytosol | 3.1.1.23 | MGLL or ABHD12 or ABHD6 | -

Genes: MGLL, ABHD12, SDC1, HSPG2, ABHD6, LPL, ENSG00000182851, PNPLA4, LIPE, PNPLA3, LIPG, AADAC, DAGLA, DAGLB, ENSG00000165862, LIPC, CEL, PNLIP, PNPLA2, LIPF, PNLIPRP1, PNLIPRP3, GPD2, DGKG, DGKA, DGKD, DGKH, DGKB, DGKQ, DGKZ, DGKE, DGKI, ENSG00000204466, DGAT2, MOGAT3, MOGAT1, MOGAT2, DGAT1, GNPAT